Transport, periplasmatic in Escherichia coli 8 0416 (part 1 of 6)
Subsystem of AGORA2 Escherichia coli 8 0416, a genome-scale metabolic model of Escherichia coli 8 0416, version 2.01. It holds 1144 reactions.

1. 1,5-Diaminopentane diffusion extracellular to periplasm (15DAPtex)
   1,5-Diaminopentane [extracellular space] <=> 1,5-Diaminopentane [periplasm]

2. Lysine/Cadaverine antiporter, periplasmatic (CADVtpp)
   1,5-Diaminopentane [cytosol] + H+ [periplasm] + L-lysine [periplasm] <=> 1,5-Diaminopentane [periplasm] + H+ [cytosol] + L-lysine [cytosol]

3. L-lysine reversible transport via proton symport, periplasmatic (LYSt2rpp)
   H+ [periplasm] + L-lysine [periplasm] <=> H+ [cytosol] + L-lysine [cytosol]

4. L-lysine transport out via proton antiport (cytoplasm to extracellular), periplasmatic (LYSt3pp)
   H+ [periplasm] + L-lysine [cytosol] => H+ [cytosol] + L-lysine [periplasm]

5. L-lysine diffusion extracellular to periplasm (LYS_Ltex)
   L-lysine [extracellular space] <=> L-lysine [periplasm]

6. 1,5-Diaminopentane (cadaverine) export, periplasmatic (15DAPtpp)
   1,5-Diaminopentane [cytosol] => 1,5-Diaminopentane [periplasm]

7. 1-hydroxy S-ibuprofen-glucuronide diffusion extracellular to periplasm (1HIBUPGLU_Stex)
   1-hydroxy S-ibuprofen-glucuronide [extracellular space] <=> 1-hydroxy S-ibuprofen-glucuronide [periplasm]

8. Glucuronate transport in via proton symport (in),1-hydroxy S-ibuprofen-glucuronide, periplasmatic (1HIBUPGLU_St2pp)
   1-hydroxy S-ibuprofen-glucuronide [periplasm] + H+ [periplasm] => 1-hydroxy S-ibuprofen-glucuronide [cytosol] + H+ [cytosol]

9. beta-glucuronidase reaction product export,1-hydroxy S-ibuprofen, periplasmatic (1HIBUP_Stepp)
   1-hydroxy S-ibuprofen [cytosol] => 1-hydroxy S-ibuprofen [periplasm]

10. 1-hydroxy S-ibuprofen diffusion extracellular to periplasm (1HIBUP_Stex)
   1-hydroxy S-ibuprofen [extracellular space] <=> 1-hydroxy S-ibuprofen [periplasm]

11. 1-OH-midazolam-glucuronide diffusion extracellular to periplasm (1HMDGLUCtex)
   1-OH-midazolam-glucuronide [extracellular space] <=> 1-OH-midazolam-glucuronide [periplasm]

12. Glucuronate transport in via proton symport 1-OH-midazolam-glucuronide, periplasmatic (1HMDGLUCt2pp)
   1-OH-midazolam-glucuronide [periplasm] + H+ [periplasm] => 1-OH-midazolam-glucuronide [cytosol] + H+ [cytosol]

13. beta-glucuronidase reaction product export 1-OH-midazolam, periplasmatic (1OHMDZtepp)
   1-OH-midazolam [cytosol] => 1-OH-midazolam [periplasm]

14. 1-OH-midazolam diffusion extracellular to periplasm (1OHMDZtex)
   1-OH-midazolam [extracellular space] <=> 1-OH-midazolam [periplasm]

15. 2-Dehydro-3-deoxy-D-gluconate diffusion extracellular to periplasm (2DDGLCNtex)
   2-Dehydro-3-deoxy-D-gluconate [extracellular space] <=> 2-Dehydro-3-deoxy-D-gluconate [periplasm]

16. 2-dehydro-3-deoxy-D-gluconate transport via proton symport, reversible, periplasmatic (DDGLCNt2rpp)
   2-Dehydro-3-deoxy-D-gluconate [periplasm] + H+ [periplasm] <=> 2-Dehydro-3-deoxy-D-gluconate [cytosol] + H+ [cytosol]

17. 2-Demethylmenaquinone 8 diffusion extracellular to periplasm (2DMMQ8tex)
   2-Demethylmenaquinone 8 [extracellular space] <=> 2-Demethylmenaquinone 8 [periplasm]

18. 2-Demethylmenaquinone 8 uptake via ABC transporter, periplasmatic (2DMMQ8abcpp)
   2-Demethylmenaquinone 8 [periplasm] + ATP [cytosol] + H2O [cytosol] => 2-Demethylmenaquinone 8 [cytosol] + ADP [cytosol] + H+ [cytosol] + phosphate [cytosol]

19. 2-hydroxy-atorvastatin-acyl-glucuronide diffusion extracellular to periplasm (2HATVACIDGLUCtex)
   2-hydroxy-atorvastatin-acyl-glucuronide [extracellular space] <=> 2-hydroxy-atorvastatin-acyl-glucuronide [periplasm]

20. Glucuronate transport in via proton symport 2-hydroxy-atorvastatin-acyl-glucuronide, periplasmatic (2HATVACIDGLUCt2pp)
   2-hydroxy-atorvastatin-acyl-glucuronide [periplasm] + H+ [periplasm] => 2-hydroxy-atorvastatin-acyl-glucuronide [cytosol] + H+ [cytosol]

21. beta-glucuronidase reaction product export 2-hydroxy-atorvastatin-acid / ortho-hydroxy-atorvastatin acid, periplasmatic (2HATVACIDtepp)
   2-hydroxy-atorvastatin-acid / ortho-hydroxy-atorvastatin acid [cytosol] => 2-hydroxy-atorvastatin-acid / ortho-hydroxy-atorvastatin acid [periplasm]

22. 2-hydroxy-atorvastatin-acid / ortho-hydroxy-atorvastatin acid diffusion extracellular to periplasm (2HATVACIDtex)
   2-hydroxy-atorvastatin-acid / ortho-hydroxy-atorvastatin acid [extracellular space] <=> 2-hydroxy-atorvastatin-acid / ortho-hydroxy-atorvastatin acid [periplasm]

23. 2-hydroxy-atorvastatin-lactone-glucuronide diffusion extracellular to periplasm (2HATVLACGLUCtex)
   2-hydroxy-atorvastatin-lactone-glucuronide [extracellular space] <=> 2-hydroxy-atorvastatin-lactone-glucuronide [periplasm]

24. Glucuronate transport in via proton symport 2-hydroxy-atorvastatin-lactone-glucuronide, periplasmatic (2HATVLACGLUCt2pp)
   2-hydroxy-atorvastatin-lactone-glucuronide [periplasm] + H+ [periplasm] => 2-hydroxy-atorvastatin-lactone-glucuronide [cytosol] + H+ [cytosol]

25. beta-glucuronidase reaction product export 2-hydroxy-atorvastatin-lactone / ortho-hydroxy-atorvastatin lactone, periplasmatic (2HATVLACtepp)
   2-hydroxy-atorvastatin-lactone / ortho-hydroxy-atorvastatin lactone [cytosol] => 2-hydroxy-atorvastatin-lactone / ortho-hydroxy-atorvastatin lactone [periplasm]

26. 2-hydroxy-atorvastatin-lactone / ortho-hydroxy-atorvastatin lactone diffusion extracellular to periplasm (2HATVLACtex)
   2-hydroxy-atorvastatin-lactone / ortho-hydroxy-atorvastatin lactone [extracellular space] <=> 2-hydroxy-atorvastatin-lactone / ortho-hydroxy-atorvastatin lactone [periplasm]

27. 2-hydroxy S-ibuprofen-glucuronide diffusion extracellular to periplasm (2HIBUPGLU_Stex)
   2-hydroxy S-ibuprofen-glucuronide [extracellular space] <=> 2-hydroxy S-ibuprofen-glucuronide [periplasm]

28. Glucuronate transport in via proton symport (in),2-hydroxy S-ibuprofen-glucuronide, periplasmatic (2HIBUPGLU_St2pp)
   2-hydroxy S-ibuprofen-glucuronide [periplasm] + H+ [periplasm] => 2-hydroxy S-ibuprofen-glucuronide [cytosol] + H+ [cytosol]

29. beta-glucuronidase reaction product export,2-hydroxy-S-ibuprofen, periplasmatic (2HIBUP_Stepp)
   2-hydroxy-S-ibuprofen [cytosol] => 2-hydroxy-S-ibuprofen [periplasm]

30. 2-hydroxy-S-ibuprofen diffusion extracellular to periplasm (2HIBUP_Stex)
   2-hydroxy-S-ibuprofen [extracellular space] <=> 2-hydroxy-S-ibuprofen [periplasm]

31. 2-Oxobutanoate diffusion extracellular to periplasm (2OBUTtex)
   2-Oxobutanoate [extracellular space] <=> 2-Oxobutanoate [periplasm]

32. 2-Oxobutanoate transport via proton symport, reversible, periplasmatic (2OBUTt2rpp)
   2-Oxobutanoate [periplasm] + H+ [periplasm] <=> 2-Oxobutanoate [cytosol] + H+ [cytosol]

33. 2-Hydroxy Carbamazepine Glucuronide diffusion extracellular to periplasm (2OH_CBZ_GLCtex)
   2-Hydroxy Carbamazepine Glucuronide [extracellular space] <=> 2-Hydroxy Carbamazepine Glucuronide [periplasm]

34. Glucuronate transport in via proton symport 2-Hydroxy Carbamazepine Glucuronide, periplasmatic (2OH_CBZ_GLCt2pp)
   2-Hydroxy Carbamazepine Glucuronide [periplasm] + H+ [periplasm] => 2-Hydroxy Carbamazepine Glucuronide [cytosol] + H+ [cytosol]

35. beta-glucuronidase reaction product export 2-Hydroxycarbamazepine, periplasmatic (2OH_CBZtepp)
   2-Hydroxycarbamazepine [cytosol] => 2-Hydroxycarbamazepine [periplasm]

36. 2-Hydroxycarbamazepine diffusion extracellular to periplasm (2OH_CBZtex)
   2-Hydroxycarbamazepine [extracellular space] <=> 2-Hydroxycarbamazepine [periplasm]

37. 2-Hydroxymetronidazole Glucuronide diffusion extracellular to periplasm (2OH_MTZ_GLCtex)
   2-Hydroxymetronidazole Glucuronide [extracellular space] <=> 2-Hydroxymetronidazole Glucuronide [periplasm]

38. Glucuronate transport in via proton symport 2-Hydroxymetronidazole Glucuronide, periplasmatic (2OH_MTZ_GLCt2pp)
   2-Hydroxymetronidazole Glucuronide [periplasm] + H+ [periplasm] => 2-Hydroxymetronidazole Glucuronide [cytosol] + H+ [cytosol]

39. beta-glucuronidase reaction product export 2-Hydroxymetronidazole, periplasmatic (2OH_MTZtepp)
   2-Hydroxymetronidazole [cytosol] => 2-Hydroxymetronidazole [periplasm]

40. 2-Hydroxymetronidazole diffusion extracellular to periplasm (2OH_MTZtex)
   2-Hydroxymetronidazole [extracellular space] <=> 2-Hydroxymetronidazole [periplasm]

41. (3,4-dihydroxyphenyl)acetate diffusion extracellular to periplasm (34DHPHAtex)
   (3,4-dihydroxyphenyl)acetate [extracellular space] <=> (3,4-dihydroxyphenyl)acetate [periplasm]

42. (3,4-dihydroxyphenyl)acetate transport in via proton symport reversible, periplasmatic (34DHPHAt2rpp)
   (3,4-dihydroxyphenyl)acetate [periplasm] + H+ [periplasm] <=> (3,4-dihydroxyphenyl)acetate [cytosol] + H+ [cytosol]

43. L-dopa diffusion extracellular to periplasm (34DHPHEtex)
   L-dopa [extracellular space] <=> L-dopa [periplasm]

44. L-Dopa/Dopamine antiport, periplasmatic (DOPA34DHPHEtpp)
   L-dopa [periplasm] + Dopamine [cytosol] <=> L-dopa [cytosol] + Dopamine [periplasm]

45. Dopamine diffusion extracellular to periplasm (DOPAtex)
   Dopamine [extracellular space] <=> Dopamine [periplasm]

46. 3-hydroxy S-ibuprofen-glucuronide diffusion extracellular to periplasm (3HIBUPGLU_Stex)
   3-hydroxy S-ibuprofen-glucuronide [extracellular space] <=> 3-hydroxy S-ibuprofen-glucuronide [periplasm]

47. Glucuronate transport in via proton symport (in),3-hydroxy S-ibuprofen-glucuronide, periplasmatic (3HIBUPGLU_St2pp)
   3-hydroxy S-ibuprofen-glucuronide [periplasm] + H+ [periplasm] => 3-hydroxy S-ibuprofen-glucuronide [cytosol] + H+ [cytosol]

48. beta-glucuronidase reaction product export,3-hydroxy S-ibuprofen, periplasmatic (3HIBUP_Stepp)
   3-hydroxy S-ibuprofen [cytosol] => 3-hydroxy S-ibuprofen [periplasm]

49. 3-hydroxy S-ibuprofen diffusion extracellular to periplasm (3HIBUP_Stex)
   3-hydroxy S-ibuprofen [extracellular space] <=> 3-hydroxy S-ibuprofen [periplasm]

50. 3-Hydroxyphenylacetate diffusion extracellular to periplasm (3HPHACtex)
   3-Hydroxyphenylacetate [extracellular space] <=> 3-Hydroxyphenylacetate [periplasm]

51. 3-Hydroxyphenylacetate transport in via proton symport reversible, periplasmatic (33HPHACt2rpp)
   3-Hydroxyphenylacetate [periplasm] + H+ [periplasm] <=> 3-Hydroxyphenylacetate [cytosol] + H+ [cytosol]

52. beta-glucuronidase reaction product export 3-methoxy-acetaminophen, periplasmatic (3MEACMPtepp)
   3-methoxy-acetaminophen [cytosol] => 3-methoxy-acetaminophen [periplasm]

53. 3-methoxy-acetaminophen diffusion extracellular to periplasm (3MEACMPtex)
   3-methoxy-acetaminophen [extracellular space] <=> 3-methoxy-acetaminophen [periplasm]

54. 3-Hydroxy Carbamazepine Glucuronide diffusion extracellular to periplasm (3OH_CBZ_GLCtex)
   3-Hydroxy Carbamazepine Glucuronide [extracellular space] <=> 3-Hydroxy Carbamazepine Glucuronide [periplasm]

55. Glucuronate transport in via proton symport 3-Hydroxy Carbamazepine Glucuronide, periplasmatic (3OH_CBZ_GLCt2pp)
   3-Hydroxy Carbamazepine Glucuronide [periplasm] + H+ [periplasm] => 3-Hydroxy Carbamazepine Glucuronide [cytosol] + H+ [cytosol]

56. beta-glucuronidase reaction product export 3-Hydroxycarbamazepine, periplasmatic (3OH_CBZtepp)
   3-Hydroxycarbamazepine [cytosol] => 3-Hydroxycarbamazepine [periplasm]

57. 3-Hydroxycarbamazepine diffusion extracellular to periplasm (3OH_CBZtex)
   3-Hydroxycarbamazepine [extracellular space] <=> 3-Hydroxycarbamazepine [periplasm]

58. 3-Hydroxydesloratadine Glucuronide diffusion extracellular to periplasm (3OH_DLOR_GLCtex)
   3-Hydroxydesloratadine Glucuronide [extracellular space] <=> 3-Hydroxydesloratadine Glucuronide [periplasm]

59. Glucuronate transport in via proton symport 3-Hydroxydesloratadine Glucuronide, periplasmatic (3OH_DLOR_GLCt2pp)
   3-Hydroxydesloratadine Glucuronide [periplasm] + H+ [periplasm] => 3-Hydroxydesloratadine Glucuronide [cytosol] + H+ [cytosol]

60. beta-glucuronidase reaction product export 3-Hydroxydesloratadine, periplasmatic (3OH_DLORtepp)
   3-Hydroxydesloratadine [cytosol] => 3-Hydroxydesloratadine [periplasm]

61. 3-Hydroxydesloratadine diffusion extracellular to periplasm (3OH_DLORtex)
   3-Hydroxydesloratadine [extracellular space] <=> 3-Hydroxydesloratadine [periplasm]

62. 3-Hydroxy N-Desethylamiodarone Glucuronide (3-Hydroxy_MDEA_Glc) (M15) diffusion extracellular to periplasm (3OH_MDEA_GLCtex)
   3-Hydroxy N-Desethylamiodarone Glucuronide (3-Hydroxy_MDEA_Glc) (M15) [extracellular space] <=> 3-Hydroxy N-Desethylamiodarone Glucuronide (3-Hydroxy_MDEA_Glc) (M15) [periplasm]

63. Glucuronate transport in via proton symport 3-Hydroxy N-Desethylamiodarone Glucuronide (3-Hydroxy_MDEA_Glc) (M15), periplasmatic (3OH_MDEA_GLCt2pp)
   3-Hydroxy N-Desethylamiodarone Glucuronide (3-Hydroxy_MDEA_Glc) (M15) [periplasm] + H+ [periplasm] => 3-Hydroxy N-Desethylamiodarone Glucuronide (3-Hydroxy_MDEA_Glc) (M15) [cytosol] + H+ [cytosol]

64. beta-glucuronidase reaction product export 3-Hydroxy N-Desethylamiodarone (3-Hydroxy_MDEA) (M8), periplasmatic (3OH_MDEAtepp)
   3-Hydroxy N-Desethylamiodarone (3-Hydroxy_MDEA) (M8) [cytosol] => 3-Hydroxy N-Desethylamiodarone (3-Hydroxy_MDEA) (M8) [periplasm]

65. 3-Hydroxy N-Desethylamiodarone (3-Hydroxy_MDEA) (M8) diffusion extracellular to periplasm (3OH_MDEAtex)
   3-Hydroxy N-Desethylamiodarone (3-Hydroxy_MDEA) (M8) [extracellular space] <=> 3-Hydroxy N-Desethylamiodarone (3-Hydroxy_MDEA) (M8) [periplasm]

66. 3-Hydroxymorphinan O-Glucuronide diffusion extracellular to periplasm (3OH_MXN_GLCtex)
   3-Hydroxymorphinan O-Glucuronide [extracellular space] <=> 3-Hydroxymorphinan O-Glucuronide [periplasm]

67. Glucuronate transport in via proton symport 3-Hydroxymorphinan O-Glucuronide, periplasmatic (3OH_MXN_GLCt2pp)
   3-Hydroxymorphinan O-Glucuronide [periplasm] + H+ [periplasm] => 3-Hydroxymorphinan O-Glucuronide [cytosol] + H+ [cytosol]

68. beta-glucuronidase reaction product export 3-Hydroxymorphinan, periplasmatic (3OH_MXNtepp)
   3-Hydroxymorphinan [cytosol] => 3-Hydroxymorphinan [periplasm]

69. 3-Hydroxymorphinan diffusion extracellular to periplasm (3OH_MXNtex)
   3-Hydroxymorphinan [extracellular space] <=> 3-Hydroxymorphinan [periplasm]

70. 4-Aminobutanoate diffusion extracellular to periplasm (4ABUTtex)
   4-Aminobutanoate [extracellular space] <=> 4-Aminobutanoate [periplasm]

71. 4-aminobutyrate reversible transport in via proton symport, irreversible, periplasmatic (ABUTt2pp)
   4-Aminobutanoate [periplasm] + H+ [periplasm] => 4-Aminobutanoate [cytosol] + H+ [cytosol]

72. 4-aminobutyrate/glutamate antiport, periplasmatic (GLUABUTt7pp)
   4-Aminobutanoate [cytosol] + L-glutamate [periplasm] <=> 4-Aminobutanoate [periplasm] + L-glutamate [cytosol]

73. 4-Aminobenzoate diffusion extracellular to periplasm (4ABZtex)
   4-Aminobenzoate [extracellular space] <=> 4-Aminobenzoate [periplasm]

74. 4-aminobenzoic acid transport via proton symport, periplasmatic (4ABZt2pp)
   4-Aminobenzoate [periplasm] + H+ [periplasm] => 4-Aminobenzoate [cytosol] + H+ [cytosol]

75. 4-Dehydroxytempol 1-O-Glucuronide diffusion extracellular to periplasm (4DH_TPNO_1GLCtex)
   4-Dehydroxytempol 1-O-Glucuronide [extracellular space] <=> 4-Dehydroxytempol 1-O-Glucuronide [periplasm]

76. Glucuronate transport in via proton symport 4-Dehydroxytempol 1-O-Glucuronide, periplasmatic (4DH_TPNO_1GLCt2pp)
   4-Dehydroxytempol 1-O-Glucuronide [periplasm] + H+ [periplasm] => 4-Dehydroxytempol 1-O-Glucuronide [cytosol] + H+ [cytosol]

77. beta-glucuronidase reaction product export 4-Dehydroxytempol, periplasmatic (4DH_TPNOtepp)
   4-Dehydroxytempol [cytosol] => 4-Dehydroxytempol [periplasm]

78. 4-Dehydroxytempol diffusion extracellular to periplasm (4DH_TPNOtex)
   4-Dehydroxytempol [extracellular space] <=> 4-Dehydroxytempol [periplasm]

79. 4-OH-midazolam-glucuronide diffusion extracellular to periplasm (4HMDGLUCtex)
   4-OH-midazolam-glucuronide [extracellular space] <=> 4-OH-midazolam-glucuronide [periplasm]

80. Glucuronate transport in via proton symport 4-OH-midazolam-glucuronide, periplasmatic (4HMDGLUCt2pp)
   4-OH-midazolam-glucuronide [periplasm] + H+ [periplasm] => 4-OH-midazolam-glucuronide [cytosol] + H+ [cytosol]

81. beta-glucuronidase reaction product export 4-OH-midazolam, periplasmatic (4OHMDZtepp)
   4-OH-midazolam [cytosol] => 4-OH-midazolam [periplasm]

82. 4-OH-midazolam diffusion extracellular to periplasm (4OHMDZtex)
   4-OH-midazolam [extracellular space] <=> 4-OH-midazolam [periplasm]

83. 4-Hydroxydiclofenac Glucuronide diffusion extracellular to periplasm (4OH_DCF_GLCtex)
   4-Hydroxydiclofenac Glucuronide [extracellular space] <=> 4-Hydroxydiclofenac Glucuronide [periplasm]

84. Glucuronate transport in via proton symport 4-Hydroxydiclofenac Glucuronide, periplasmatic (4OH_DCF_GLCt2pp)
   4-Hydroxydiclofenac Glucuronide [periplasm] + H+ [periplasm] => 4-Hydroxydiclofenac Glucuronide [cytosol] + H+ [cytosol]

85. beta-glucuronidase reaction product export 4-Hydroxydiclofenac, periplasmatic (4OH_DCFtepp)
   4-Hydroxydiclofenac [cytosol] => 4-Hydroxydiclofenac [periplasm]

86. 4-Hydroxydiclofenac diffusion extracellular to periplasm (4OH_DCFtex)
   4-Hydroxydiclofenac [extracellular space] <=> 4-Hydroxydiclofenac [periplasm]

87. 4-Hydroxybenzyl Ketoprofen Glucuronide diffusion extracellular to periplasm (4OH_KP_GLCtex)
   4-Hydroxybenzyl Ketoprofen Glucuronide [extracellular space] <=> 4-Hydroxybenzyl Ketoprofen Glucuronide [periplasm]

88. Glucuronate transport in via proton symport 4-Hydroxybenzyl Ketoprofen Glucuronide, periplasmatic (4OH_KP_GLCt2pp)
   4-Hydroxybenzyl Ketoprofen Glucuronide [periplasm] + H+ [periplasm] => 4-Hydroxybenzyl Ketoprofen Glucuronide [cytosol] + H+ [cytosol]

89. beta-glucuronidase reaction product export 4-Hydroxybenzyl Ketoprofen, periplasmatic (4OH_KPtepp)
   4-Hydroxybenzyl Ketoprofen [cytosol] => 4-Hydroxybenzyl Ketoprofen [periplasm]

90. 4-Hydroxybenzyl Ketoprofen diffusion extracellular to periplasm (4OH_KPtex)
   4-Hydroxybenzyl Ketoprofen [extracellular space] <=> 4-Hydroxybenzyl Ketoprofen [periplasm]

91. 4-Hydroxy Levamisole Glucuronide diffusion extracellular to periplasm (4OH_LEVOLE_GLCtex)
   4-Hydroxy Levamisole Glucuronide [extracellular space] <=> 4-Hydroxy Levamisole Glucuronide [periplasm]

92. Glucuronate transport in via proton symport 4-Hydroxy Levamisole Glucuronide, periplasmatic (4OH_LEVOLE_GLCt2pp)
   4-Hydroxy Levamisole Glucuronide [periplasm] + H+ [periplasm] => 4-Hydroxy Levamisole Glucuronide [cytosol] + H+ [cytosol]

93. beta-glucuronidase reaction product export 4-Hydroxy Levamisole (M1), periplasmatic (4OH_LEVOLEtepp)
   4-Hydroxy Levamisole (M1) [cytosol] => 4-Hydroxy Levamisole (M1) [periplasm]

94. 4-Hydroxy Levamisole (M1) diffusion extracellular to periplasm (4OH_LEVOLEtex)
   4-Hydroxy Levamisole (M1) [extracellular space] <=> 4-Hydroxy Levamisole (M1) [periplasm]

95. 4-Hydroxymethamphetamine Glucuronide diffusion extracellular to periplasm (4OH_METH_GLCtex)
   4-Hydroxymethamphetamine Glucuronide [extracellular space] <=> 4-Hydroxymethamphetamine Glucuronide [periplasm]

96. Glucuronate transport in via proton symport 4-Hydroxymethamphetamine Glucuronide, periplasmatic (4OH_METH_GLCt2pp)
   4-Hydroxymethamphetamine Glucuronide [periplasm] + H+ [periplasm] => 4-Hydroxymethamphetamine Glucuronide [cytosol] + H+ [cytosol]

97. beta-glucuronidase reaction product export 4-Hydroxymethamphetamine, periplasmatic (4OH_METHtepp)
   4-Hydroxymethamphetamine [cytosol] => 4-Hydroxymethamphetamine [periplasm]

98. 4-Hydroxymethamphetamine diffusion extracellular to periplasm (4OH_METHtex)
   4-Hydroxymethamphetamine [extracellular space] <=> 4-Hydroxymethamphetamine [periplasm]

99. 4-Hydroxypropranolol Glucuronide diffusion extracellular to periplasm (4OH_PROPL_GLCtex)
   4-Hydroxypropranolol Glucuronide [extracellular space] <=> 4-Hydroxypropranolol Glucuronide [periplasm]

100. Glucuronate transport in via proton symport 4-Hydroxypropranolol Glucuronide, periplasmatic (4OH_PROPL_GLCt2pp)
   4-Hydroxypropranolol Glucuronide [periplasm] + H+ [periplasm] => 4-Hydroxypropranolol Glucuronide [cytosol] + H+ [cytosol]

101. beta-glucuronidase reaction product export 4-Hydroxypropanolol, periplasmatic (4OH_PROPLtepp)
   4-Hydroxypropanolol [cytosol] => 4-Hydroxypropanolol [periplasm]

102. 4-Hydroxypropanolol diffusion extracellular to periplasm (4OH_PROPLtex)
   4-Hydroxypropanolol [extracellular space] <=> 4-Hydroxypropanolol [periplasm]

103. 4-Hydroxy Triazolam Glucuronide diffusion extracellular to periplasm (4OH_TRZ_GLCtex)
   4-Hydroxy Triazolam Glucuronide [extracellular space] <=> 4-Hydroxy Triazolam Glucuronide [periplasm]

104. Glucuronate transport in via proton symport 4-Hydroxy Triazolam Glucuronide, periplasmatic (4OH_TRZ_GLCt2pp)
   4-Hydroxy Triazolam Glucuronide [periplasm] + H+ [periplasm] => 4-Hydroxy Triazolam Glucuronide [cytosol] + H+ [cytosol]

105. beta-glucuronidase reaction product export 4-Hydroxytriazolam, periplasmatic (4OH_TRZtepp)
   4-Hydroxytriazolam [cytosol] => 4-Hydroxytriazolam [periplasm]

106. 4-Hydroxytriazolam diffusion extracellular to periplasm (4OH_TRZtex)
   4-Hydroxytriazolam [extracellular space] <=> 4-Hydroxytriazolam [periplasm]

107. 4-Hydroxyvoriconazole Glucuronide diffusion extracellular to periplasm (4OH_VCZ_GLCtex)
   4-Hydroxyvoriconazole Glucuronide [extracellular space] <=> 4-Hydroxyvoriconazole Glucuronide [periplasm]

108. Glucuronate transport in via proton symport 4-Hydroxyvoriconazole Glucuronide, periplasmatic (4OH_VCZ_GLCt2pp)
   4-Hydroxyvoriconazole Glucuronide [periplasm] + H+ [periplasm] => 4-Hydroxyvoriconazole Glucuronide [cytosol] + H+ [cytosol]

109. beta-glucuronidase reaction product export 4-Hydroxyvoriconazole, periplasmatic (4OH_VCZtepp)
   4-Hydroxyvoriconazole [cytosol] => 4-Hydroxyvoriconazole [periplasm]

110. 4-Hydroxyvoriconazole diffusion extracellular to periplasm (4OH_VCZtex)
   4-Hydroxyvoriconazole [extracellular space] <=> 4-Hydroxyvoriconazole [periplasm]

111. 5-aminosalicylic acid (Mesalamine) diffusion extracellular to periplasm (5ASAtex)
   5-Aminosalicylic Acid (Mesalamine) [extracellular space] <=> 5-Aminosalicylic Acid (Mesalamine) [periplasm]

112. 5-aminosalicylic acid permease, periplasmatic (5ASAppp)
   5-Aminosalicylic Acid (Mesalamine) [periplasm] <=> 5-Aminosalicylic Acid (Mesalamine) [cytosol]

113. 5-Fluorouracil diffusion extracellular to periplasm (5FURAtex)
   5-Fluorouracil [extracellular space] <=> 5-Fluorouracil [periplasm]

114. 5-Fluorouracil transport via Faciliated Diffusion, periplasmatic (5FURAtpp)
   5-Fluorouracil [periplasm] <=> 5-Fluorouracil [cytosol]

115. 5-Methyltetrahydrofolate diffusion extracellular to periplasm (5MTHFtex)
   5-Methyltetrahydrofolate [extracellular space] <=> 5-Methyltetrahydrofolate [periplasm]

116. 5-hydroxy-fluvastatin-glucuronide diffusion extracellular to periplasm (5OHFVSGLUtex)
   5-hydroxy-fluvastatin-glucuronide [extracellular space] <=> 5-hydroxy-fluvastatin-glucuronide [periplasm]

117. Glucuronate transport in via proton symport 5-hydroxy-fluvastatin-glucuronide, periplasmatic (5OHFVSGLUt2pp)
   5-hydroxy-fluvastatin-glucuronide [periplasm] + H+ [periplasm] => 5-hydroxy-fluvastatin-glucuronide [cytosol] + H+ [cytosol]

118. beta-glucuronidase reaction product export 5-hydroxy-fluvastatin, periplasmatic (5OHFVStepp)
   5-hydroxy-fluvastatin [cytosol] => 5-hydroxy-fluvastatin [periplasm]

119. 5-hydroxy-fluvastatin diffusion extracellular to periplasm (5OHFVStex)
   5-hydroxy-fluvastatin [extracellular space] <=> 5-hydroxy-fluvastatin [periplasm]

120. 5-Hydroxy-Sulfapyridine-O-Glucuronide diffusion extracellular to periplasm (5OH_SULFP_GLCtex)
   5-Hydroxy-Sulfapyridine-O-Glucuronide [extracellular space] <=> 5-Hydroxy-Sulfapyridine-O-Glucuronide [periplasm]

121. Glucuronate transport in via proton symport 5-Hydroxy-Sulfapyridine-O-Glucuronide, periplasmatic (5OH_SULFP_GLCt2pp)
   5-Hydroxy-Sulfapyridine-O-Glucuronide [periplasm] + H+ [periplasm] => 5-Hydroxy-Sulfapyridine-O-Glucuronide [cytosol] + H+ [cytosol]

122. beta-glucuronidase reaction product export 5-Hydroxy-Sulfapyridine, periplasmatic (5OH_SULFPtepp)
   5-Hydroxy-Sulfapyridine [cytosol] => 5-Hydroxy-Sulfapyridine [periplasm]

123. 5-Hydroxy-Sulfapyridine diffusion extracellular to periplasm (5OH_SULFPtex)
   5-Hydroxy-Sulfapyridine [extracellular space] <=> 5-Hydroxy-Sulfapyridine [periplasm]

124. 6-beta-OH-gliclazide-glucuronide diffusion extracellular to periplasm (6BHGLZGLCtex)
   6-beta-OH-gliclazide-glucuronide [extracellular space] <=> 6-beta-OH-gliclazide-glucuronide [periplasm]

125. Glucuronate transport in via proton symport 6-beta-OH-gliclazide-glucuronide, periplasmatic (6BHGLZGLCt2pp)
   6-beta-OH-gliclazide-glucuronide [periplasm] + H+ [periplasm] => 6-beta-OH-gliclazide-glucuronide [cytosol] + H+ [cytosol]

126. beta-glucuronidase reaction product export 6-beta-OH-gliclazide, periplasmatic (6BHGLZtepp)
   6-beta-OH-gliclazide [cytosol] => 6-beta-OH-gliclazide [periplasm]

127. 6-beta-OH-gliclazide diffusion extracellular to periplasm (6BHGLZtex)
   6-beta-OH-gliclazide [extracellular space] <=> 6-beta-OH-gliclazide [periplasm]

128. 6-hydroxy-fluvastatin-glucuronide diffusion extracellular to periplasm (6OHFVSGLUtex)
   6-hydroxy-fluvastatin-glucuronide [extracellular space] <=> 6-hydroxy-fluvastatin-glucuronide [periplasm]

129. Glucuronate transport in via proton symport 6-hydroxy-fluvastatin-glucuronide, periplasmatic (6OHFVSGLUt2pp)
   6-hydroxy-fluvastatin-glucuronide [periplasm] + H+ [periplasm] => 6-hydroxy-fluvastatin-glucuronide [cytosol] + H+ [cytosol]

130. beta-glucuronidase reaction product export 6-hydroxy-fluvastatin, periplasmatic (6OHFVStepp)
   6-hydroxy-fluvastatin [cytosol] => 6-hydroxy-fluvastatin [periplasm]

131. 6-hydroxy-fluvastatin diffusion extracellular to periplasm (6OHFVStex)
   6-hydroxy-fluvastatin [extracellular space] <=> 6-hydroxy-fluvastatin [periplasm]

132. 7-Aminoclonazepam diffusion extracellular to periplasm (7A_CZPtex)
   7-Aminoclonazepam [extracellular space] <=> 7-Aminoclonazepam [periplasm]

133. 7-beta-OH-gliclazide-glucuronide diffusion extracellular to periplasm (7BHGLZGLCtex)
   7-beta-OH-gliclazide-glucuronide [extracellular space] <=> 7-beta-OH-gliclazide-glucuronide [periplasm]

134. Glucuronate transport in via proton symport (in),7-beta-OH-gliclazide-glucuronide, periplasmatic (7BHGLZGLCt2pp)
   7-beta-OH-gliclazide-glucuronide [periplasm] + H+ [periplasm] => 7-beta-OH-gliclazide-glucuronide [cytosol] + H+ [cytosol]

135. beta-glucuronidase reaction product export,7-beta-OH-gliclazide, periplasmatic (7BHGLZtepp)
   7-beta-OH-gliclazide [cytosol] => 7-beta-OH-gliclazide [periplasm]

136. 7-beta-OH-gliclazide diffusion extracellular to periplasm (7BHGLZtex)
   7-beta-OH-gliclazide [extracellular space] <=> 7-beta-OH-gliclazide [periplasm]

137. 7-Dehydrochenodeoxycholate diffusion extracellular to periplasm (7DHCDCHOLtex)
   7-Dehydrochenodeoxycholate [extracellular space] <=> 7-Dehydrochenodeoxycholate [periplasm]

138. 3alpha,12alpha-Dihydroxy-7-oxo-5beta-cholanate diffusion extracellular to periplasm (7OCHOLATEtex)
   3alpha,12alpha-Dihydroxy-7-oxo-5beta-cholanate [extracellular space] <=> 3alpha,12alpha-Dihydroxy-7-oxo-5beta-cholanate [periplasm]

139. Bile acid transport, 7-Dehydrocholate, periplasmatic (BIACt4pp)
   3alpha,12alpha-Dihydroxy-7-oxo-5beta-cholanate [periplasm] + H+ [periplasm] <=> 3alpha,12alpha-Dihydroxy-7-oxo-5beta-cholanate [cytosol] + H+ [cytosol]

140. 7-hydroxy-Efavirenz Glucuronide diffusion extracellular to periplasm (7OH_EFV_GLCtex)
   7-hydroxy-Efavirenz Glucuronide [extracellular space] <=> 7-hydroxy-Efavirenz Glucuronide [periplasm]

141. Glucuronate transport in via proton symport 7-hydroxy-Efavirenz Glucuronide, periplasmatic (7OH_EFV_GLCt2pp)
   7-hydroxy-Efavirenz Glucuronide [periplasm] + H+ [periplasm] => 7-hydroxy-Efavirenz Glucuronide [cytosol] + H+ [cytosol]

142. beta-glucuronidase reaction product export 7-hydroxy-Efavirenz, periplasmatic (7OH_EFVtepp)
   7-hydroxy-Efavirenz [cytosol] => 7-hydroxy-Efavirenz [periplasm]

143. 7-hydroxy-Efavirenz diffusion extracellular to periplasm (7OH_EFVtex)
   7-hydroxy-Efavirenz [extracellular space] <=> 7-hydroxy-Efavirenz [periplasm]

144. 8,14-Dihydroxyefavirenz Glucuronide diffusion extracellular to periplasm (814DIOH_EFV_GLCtex)
   8,14-Dihydroxyefavirenz Glucuronide [extracellular space] <=> 8,14-Dihydroxyefavirenz Glucuronide [periplasm]

145. Glucuronate transport in via proton symport 8 14-Dihydroxyefavirenz Glucuronide, periplasmatic (814DIOH_EFV_GLCt2pp)
   8,14-Dihydroxyefavirenz Glucuronide [periplasm] + H+ [periplasm] => 8,14-Dihydroxyefavirenz Glucuronide [cytosol] + H+ [cytosol]

146. beta-glucuronidase reaction product export 8 14-Dihydroxyefavirenz, periplasmatic (814DIOH_EFVtepp)
   8,14-Dihydroxyefavirenz [cytosol] => 8,14-Dihydroxyefavirenz [periplasm]

147. 8,14-Dihydroxyefavirenz diffusion extracellular to periplasm (814DIOH_EFVtex)
   8,14-Dihydroxyefavirenz [extracellular space] <=> 8,14-Dihydroxyefavirenz [periplasm]

148. 8-hydroxy-Efavirenz Glucuronide diffusion extracellular to periplasm (8OH_EFV_GLCtex)
   8-hydroxy-Efavirenz Glucuronide [extracellular space] <=> 8-hydroxy-Efavirenz Glucuronide [periplasm]

149. Glucuronate transport in via proton symport 8-hydroxy-Efavirenz Glucuronide, periplasmatic (8OH_EFV_GLCt2pp)
   8-hydroxy-Efavirenz Glucuronide [periplasm] + H+ [periplasm] => 8-hydroxy-Efavirenz Glucuronide [cytosol] + H+ [cytosol]

150. beta-glucuronidase reaction product export 8-hydroxy-Efavirenz, periplasmatic (8OH_EFVtepp)
   8-hydroxy-Efavirenz [cytosol] => 8-hydroxy-Efavirenz [periplasm]

151. 8-hydroxy-Efavirenz diffusion extracellular to periplasm (8OH_EFVtex)
   8-hydroxy-Efavirenz [extracellular space] <=> 8-hydroxy-Efavirenz [periplasm]

152. N-Acetyl-5-Aminosalicylic Acid permease, periplasmatic (AC5ASAppp)
   N-Acetyl-5-Aminosalicylic Acid [cytosol] <=> N-Acetyl-5-Aminosalicylic Acid [periplasm]

153. N-Acetyl-5-Aminosalicylic Acid diffusion extracellular to periplasm (AC5ASAtex)
   N-Acetyl-5-Aminosalicylic Acid [extracellular space] <=> N-Acetyl-5-Aminosalicylic Acid [periplasm]

154. acetaldehyde diffusion extracellular to periplasm (ACALDtex)
   Acetaldehyde [extracellular space] <=> Acetaldehyde [periplasm]

155. Acetaldehyde Reversible Transport, periplasmatic (ACALDtpp)
   Acetaldehyde [periplasm] <=> Acetaldehyde [cytosol]

156. N-acetyl-D-glucosamine diffusion extracellular to periplasm (ACGAMtex)
   N-acetyl-D-glucosamine [extracellular space] <=> N-acetyl-D-glucosamine [periplasm]

157. N-Acetyl-D-glucosamine transport via PEP:Pyr PTS, periplasmatic (ACGAptspp)
   N-acetyl-D-glucosamine [periplasm] + Phosphoenolpyruvate [cytosol] => N-acetyl-D-glucosamine 6-phosphate(2-) [cytosol] + Pyruvate [cytosol]

158. N-Acetylisoniazid permease, periplasmatic (ACISNZDppp)
   N-Acetylisoniazid [cytosol] <=> N-Acetylisoniazid [periplasm]

159. N-Acetylisoniazid diffusion extracellular to periplasm (ACISNZDtex)
   N-Acetylisoniazid [extracellular space] <=> N-Acetylisoniazid [periplasm]

160. Acetaminophen glucuronide diffusion extracellular to periplasm (ACMPGLUtex)
   Acetaminophen glucuronide [extracellular space] <=> Acetaminophen glucuronide [periplasm]

161. Glucuronate transport in via proton symport Acetaminophen glucuronide, periplasmatic (ACMPGLUt2pp)
   Acetaminophen glucuronide [periplasm] + H+ [periplasm] => Acetaminophen glucuronide [cytosol] + H+ [cytosol]

162. Acetaminophen Glucuronide diffusion extracellular to periplasm (ACMP_GLCtex)
   Acetaminophen Glucuronide [extracellular space] <=> Acetaminophen Glucuronide [periplasm]

163. Glucuronate transport in via proton symport Acetaminophen Glucuronide, periplasmatic (ACMP_GLCt2pp)
   Acetaminophen Glucuronide [periplasm] + H+ [periplasm] => Acetaminophen Glucuronide [cytosol] + H+ [cytosol]

164. beta-glucuronidase reaction product export Acetaminophen, periplasmatic (ACMPtepp)
   acetaminophen/ paracetamol [cytosol] => acetaminophen/ paracetamol [periplasm]

165. acetaminophen/ paracetamol diffusion extracellular to periplasm (ACMPtex)
   acetaminophen/ paracetamol [extracellular space] <=> acetaminophen/ paracetamol [periplasm]

166. Acetyl 4-Aminobenzoylglycine Glucuronide diffusion extracellular to periplasm (AC_AMN_B_GLY_GLCtex)
   Acetyl 4-Aminobenzoylglycine Glucuronide [extracellular space] <=> Acetyl 4-Aminobenzoylglycine Glucuronide [periplasm]

167. Glucuronate transport in via proton symport Acetyl 4-Aminobenzoylglycine Glucuronide, periplasmatic (AC_AMN_B_GLY_GLCt2pp)
   Acetyl 4-Aminobenzoylglycine Glucuronide [periplasm] + H+ [periplasm] => Acetyl 4-Aminobenzoylglycine Glucuronide [cytosol] + H+ [cytosol]

168. beta-glucuronidase reaction product export Acetyl 4-Aminobenzoylglycine, periplasmatic (AC_AMN_B_GLYtepp)
   Acetyl 4-Aminobenzoylglycine [cytosol] => Acetyl 4-Aminobenzoylglycine [periplasm]

169. Acetyl 4-Aminobenzoylglycine diffusion extracellular to periplasm (AC_AMN_B_GLYtex)
   Acetyl 4-Aminobenzoylglycine [extracellular space] <=> Acetyl 4-Aminobenzoylglycine [periplasm]

170. acetate diffusion extracellular to periplasm (ACtex)
   Acetate [extracellular space] <=> Acetate [periplasm]

171. acetate transporter, periplasmatic (ACtrpp)
   Acetate [periplasm] <=> Acetate [cytosol]

172. Adenosine diffusion extracellular to periplasm (ADNtex)
   Adenosine [extracellular space] <=> Adenosine [periplasm]

173. Adenosine Transport Cnt3, periplasmatic (ADNCNT3tcpp)
   Adenosine [periplasm] + H+ [periplasm] <=> Adenosine [cytosol] + H+ [cytosol]

174. Adenosylcobalamin diffusion extracellular to periplasm (ADOCBLtex)
   Adenosylcobalamin [extracellular space] <=> Adenosylcobalamin [periplasm]

175. Adenosylcobalamin transport via ABC system, periplasmatic (ADOCBLabcpp)
   Adenosylcobalamin [periplasm] + ATP [cytosol] + H2O [cytosol] => Adenosylcobalamin [cytosol] + ADP [cytosol] + H+ [cytosol] + phosphate [cytosol]